# Cardiolipin Biosynthesis CL(i-12:0/18:2(9Z,11Z)/i-12:0/a-25:0)[rac] (SMP0353621)

Organism: Homo sapiens
Category: Metabolite Pathway / Metabolic

## Reactions among these elements
1. Dihydroxyacetone phosphate + NADH => Glycerol 3-phosphate + NAD; enzyme: Glycerol-3-phosphate dehydrogenase [NAD(+)], cytoplasmic (GPD1)
2. Isododecanoyl-CoA + Glycerol 3-phosphate => Coenzyme A + LysoPA(i-12:0/0:0); enzyme: Glycerol-3-phosphate acyltransferase (GPAM)
3. LysoPA(i-12:0/0:0) + (9Z,11Z)-Octadecadienoyl-CoA => PA(i-12:0/18:2(9Z,11Z)) + Coenzyme A; enzyme: 1-Acyl-sn-glycerol-3-phosphate acyltransferase epsilon (AGPAT5)
4. Cytidine triphosphate + PA(i-12:0/18:2(9Z,11Z)) => Pyrophosphate + CDP-DG(i-12:0/18:2(9Z,11Z)); enzyme: Phosphatidate cytidylyltransferase 2 (CDS2)
5. CDP-DG(i-12:0/18:2(9Z,11Z)) + Glycerol 3-phosphate => PGP(i-12:0/18:2(9Z,11Z)) + Cytidine monophosphate; enzyme: CDP-diacylglycerol--glycerol-3-phosphate 3-phosphatidyltransferase, mitochondrial (PGS1)

## Proteins
Glycerol-3-phosphate dehydrogenase [NAD(+)], cytoplasmic (GPD1, P21695); 1-Acyl-sn-glycerol-3-phosphate acyltransferase epsilon (AGPAT5, Q9NUQ2); Phosphatidate cytidylyltransferase 2 (CDS2, O95674); CDP-diacylglycerol--glycerol-3-phosphate 3-phosphatidyltransferase, mitochondrial (PGS1, Q32NB8); Phosphatidylglycerophosphatase and protein-tyrosine phosphatase 1 (PTPMT1, Q8WUK0); Cardiolipin synthase (CRLS1, Q9UJA2); Glycerol-3-phosphate acyltransferase

## Genes in the diagram
GPAM

## Metabolites
(9Z,11Z)-Octadecadienoyl-CoA; CDP-DG(i-12:0/18:2(9Z,11Z)); CDP-DG(i-12:0/a-25:0); Coenzyme A; Cytidine monophosphate; Cytidine triphosphate; Dihydroxyacetone phosphate; Glycerol 3-phosphate; Hydrogen Ion; Isododecanoyl-CoA; LysoPA(i-12:0/0:0); NAD; NADH; PA(i-12:0/18:2(9Z,11Z)); PG(16:0/16:0); PGP(i-12:0/18:2(9Z,11Z)); Phosphate; Pyrophosphate; Water

## Description
Cardiolipin (CL) is an important component of the inner mitochondrial membrane where it constitutes about 20% of the total lipid composition. It is essential for the optimal function of numerous enzymes that are involved in mitochondrial energy metabolism (Wikipedia). Cardiolipin biosynthesis occurs mainly in the mitochondria, but there also exists an alternative synthesis route for CDP-diacylglycerol that takes place in the endoplasmic reticulum. This second route may supplement this pathway. All membrane-localized enzymes are coloured dark green in the image. First, dihydroxyacetone phosphate (or glycerone phosphate) from glycolysis is used by the cytosolic enzyme glycerol-3-phosphate dehydrogenase [NAD(+)] to synthesize sn-glycerol 3-phosphate. Second, the mitochondrial outer membrane enzyme glycerol-3-phosphate acyltransferase esterifies an acyl-group to the sn-1 position of sn-glycerol 3-phosphate to form 1-acyl-sn-glycerol 3-phosphate (lysophosphatidic acid or LPA). Third, the enzyme 1-acyl-sn-glycerol-3-phosphate acyltransferase converts LPA into phosphatidic acid (PA or 1,2-diacyl-sn-glycerol 3-phosphate) by esterifying an acyl-group to the sn-2 position of the glycerol backbone. PA is then transferred to the inner mitochondrial membrane to continue cardiolipin synthesis. Fourth, magnesium-dependent phosphatidate cytidylyltransferase catalyzes the conversion of PA into CDP-diacylglycerol. Fifth, CDP-diacylglycerol--glycerol-3-phosphate 3-phosphatidyltransferase synthesizes phosphatidylglycerophosphate (PGP). Sixth, phosphatidylglycerophosphatase and protein-tyrosine phosphatase dephosphorylates PGP to form phosphatidylglycerol (PG). Last, cardiolipin synthase catalyzes the synthesis of cardiolipin by transferring a phosphatidyl group from a second CDP-diacylglycerol to PG. It requires a divalent metal cation cofactor.

## References
PMID 16678169, PMID 21173190, PMID 22409430, PMID 16460752, PMID 24549054, PMID 7772607, PMID 14702039, PMID 17974005